AGORA2 Acinetobacter lwoffii ERR2221242: Transport, periplasmatic (part 2 of 2)
Organism: Acinetobacter lwoffii ERR2221242
251 reactions.

125. Glycyl-L-tyrosine diffusion extracellular to periplasm (GLYTYRtex)
   Glycyl-L-tyrosine [extracellular space] ⇌ Glycyl-L-tyrosine [periplasm]

126. Glycyl-L-tyrosine transport via ABC system, periplasmatic (GLYTYRabcpp)
   ATP [cytosol] + Glycyl-L-tyrosine [periplasm] + H2O [cytosol] → ADP [cytosol] + Glycyl-L-tyrosine [cytosol] + H+ [cytosol] + phosphate [cytosol]

127. Glycine diffusion extracellular to periplasm (GLYtex)
   Glycine [extracellular space] ⇌ Glycine [periplasm]

128. Glycine Reversible Transport via Proton Symport, periplasmatic (GLYt2rpp)
   Glycine [periplasm] + H+ [periplasm] ⇌ Glycine [cytosol] + H+ [cytosol]

129. Water diffusion extracellular to periplasm (H2Otex)
   H2O [extracellular space] ⇌ H2O [periplasm]

130. H2O Transport via Diffusion, periplasmatic (H2Otpp)
   H2O [periplasm] ⇌ H2O [cytosol]

131. Hydrogen sulfide diffusion extracellular to periplasm (H2Stex)
   Hydrogen sulfide [extracellular space] ⇌ Hydrogen sulfide [periplasm]

132. Hexadecanoate (n-C16:0) diffusion extracellular to periplasm (HDCAtex)
   Hexadecanoate (n-C16:0) [extracellular space] ⇌ Hexadecanoate (n-C16:0) [periplasm]

133. Hexadecanoate transport via proton symport, periplasmatic (HDCAt2pp)
   H+ [periplasm] + Hexadecanoate (n-C16:0) [periplasm] → H+ [cytosol] + Hexadecanoate (n-C16:0) [cytosol]

134. hexanesulfonate diffusion extracellular to periplasm (HEXStex)
   hexanesulfonate [extracellular space] ⇌ hexanesulfonate [periplasm]

135. hexanesulfonate transport via ABC system, periplasmatic (HEXSabcpp)
   ATP [cytosol] + H2O [cytosol] + hexanesulfonate [periplasm] → ADP [cytosol] + H+ [cytosol] + hexanesulfonate [cytosol] + phosphate [cytosol]

136. Mercury (Hg+2) ABC transporter, periplasmatic (HG2abcpp)
   ATP [cytosol] + H2O [cytosol] + Hg2+ [cytosol] → ADP [cytosol] + H+ [cytosol] + Hg2+ [periplasm] + phosphate [cytosol]

137. Hg2+ diffusion extracellular to periplasm (HG2tex)
   Hg2+ [extracellular space] ⇌ Hg2+ [periplasm]

138. L-histidine diffusion extracellular to periplasm (HIS_Ltex)
   L-histidine [extracellular space] ⇌ L-histidine [periplasm]

139. L-histidine reversible transport via proton symport, periplasmatic (HISt2rpp)
   H+ [periplasm] + L-histidine [periplasm] ⇌ H+ [cytosol] + L-histidine [cytosol]

140. Hypoxanthine diffusion extracellular to periplasm (HXANtex)
   Hypoxanthine [extracellular space] ⇌ Hypoxanthine [periplasm]

141. Hypoxanthine Transport, periplasmatic (HYXNtpp)
   Hypoxanthine [periplasm] ⇌ Hypoxanthine [cytosol]

142. proton diffusion extracellular to periplasm (Htex)
   H+ [extracellular space] ⇌ H+ [periplasm]

143. L-isoleucine diffusion extracellular to periplasm (ILE_Ltex)
   L-isoleucine [extracellular space] ⇌ L-isoleucine [periplasm]

144. L-isoleucine reversible transport via proton symport, periplasmatic (ILEt2rpp)
   H+ [periplasm] + L-isoleucine [periplasm] ⇌ H+ [cytosol] + L-isoleucine [cytosol]

145. Isethionic acid diffusion extracellular to periplasm (ISETACtex)
   Isethionic acid [extracellular space] ⇌ Isethionic acid [periplasm]

146. isethionate transport via ABC system, periplasmatic (ISETACabcpp)
   ATP [cytosol] + H2O [cytosol] + Isethionic acid [periplasm] → ADP [cytosol] + H+ [cytosol] + Isethionic acid [cytosol] + phosphate [cytosol]

147. D-lactate diffusion extracellular to periplasm (LAC_Dtex)
   D-lactate [extracellular space] ⇌ D-lactate [periplasm]

148. D-Lactate Transport via Proton Symport, periplasmatic (D_LACt2pp)
   H+ [periplasm] + D-lactate [periplasm] ⇌ H+ [cytosol] + D-lactate [cytosol]

149. L-lactate diffusion extracellular to periplasm (LAC_Ltex)
   L-lactate [extracellular space] ⇌ L-lactate [periplasm]

150. L-Lactate Reversible Transport via Proton Symport, periplasmatic (L_LACt2rpp)
   H+ [periplasm] + L-lactate [periplasm] ⇌ H+ [cytosol] + L-lactate [cytosol]

151. L-cysteate(1-) diffusion extracellular to periplasm (LCYSTtex)
   L-cysteate(1-) [extracellular space] ⇌ L-cysteate(1-) [periplasm]

152. L-cysteate transport via ABC system, periplasmatic (LCYSTabcpp)
   L-cysteate(1-) [periplasm] + ATP [cytosol] + H2O [cytosol] → L-cysteate(1-) [cytosol] + ADP [cytosol] + H+ [cytosol] + phosphate [cytosol]

153. L-leucine diffusion extracellular to periplasm (LEU_Ltex)
   L-leucine [extracellular space] ⇌ L-leucine [periplasm]

154. L-leucine reversible transport via proton symport, periplasmatic (LEUt2rpp)
   H+ [periplasm] + L-leucine [periplasm] ⇌ H+ [cytosol] + L-leucine [cytosol]

155. L-lysine diffusion extracellular to periplasm (LYS_Ltex)
   L-lysine [extracellular space] ⇌ L-lysine [periplasm]

156. L-lysine reversible transport via proton symport, periplasmatic (LYSt2rpp)
   H+ [periplasm] + L-lysine [periplasm] ⇌ H+ [cytosol] + L-lysine [cytosol]

157. L-lysine transport out via proton antiport (cytoplasm to extracellular), periplasmatic (LYSt3pp)
   H+ [periplasm] + L-lysine [cytosol] → H+ [cytosol] + L-lysine [periplasm]

158. Maltose diffusion extracellular to periplasm (MALTtex)
   Maltose [extracellular space] ⇌ Maltose [periplasm]

159. maltose transport via PEP:Pyr PTS, periplasmatic (MALTptspp)
   Maltose [periplasm] + Phosphoenolpyruvate [cytosol] → Maltose 6-phosphate [cytosol] + Pyruvate [cytosol]

160. (S)-malate(2-) diffusion extracellular to periplasm (MAL_Ltex)
   L-malate [extracellular space] ⇌ L-malate [periplasm]

161. Malate transport via proton symport (2 H), periplasmatic (MALt2_2pp)
   2 H+ [periplasm] + L-malate [periplasm] → 2 H+ [cytosol] + L-malate [cytosol]

162. D-Mannose diffusion extracellular to periplasm (MANtex)
   D-Mannose [extracellular space] ⇌ D-Mannose [periplasm]

163. D-mannose transport via PEP:Pyr PTS, periplasmatic (MANptspp)
   D-Mannose [periplasm] + Phosphoenolpyruvate [cytosol] → D-Mannose 6-phosphate [cytosol] + Pyruvate [cytosol]

164. L-methionyl-L-alanine diffusion extracellular to periplasm (METALAtex)
   L-methionyl-L-alanine [extracellular space] ⇌ L-methionyl-L-alanine [periplasm]

165. L-methionyl-L-alanine transport via ABC system, periplasmatic (METALAabcpp)
   ATP [cytosol] + H2O [cytosol] + L-methionyl-L-alanine [periplasm] → ADP [cytosol] + H+ [cytosol] + L-methionyl-L-alanine [cytosol] + phosphate [cytosol]

166. L-methionine-R-sulfoxide diffusion extracellular to periplasm (METSOX_R_Ltex)
   L-methionine-R-sulfoxide [extracellular space] ⇌ L-methionine-R-sulfoxide [periplasm]

167. L-methionine R-oxide transport via ABC system, periplasmatic (METSOX2abcpp)
   ATP [cytosol] + H2O [cytosol] + L-methionine-R-sulfoxide [periplasm] → ADP [cytosol] + H+ [cytosol] + L-methionine-R-sulfoxide [cytosol] + phosphate [cytosol]

168. L-Methionine Sulfoxide diffusion extracellular to periplasm (METSOX_S_Ltex)
   L-Methionine Sulfoxide [extracellular space] ⇌ L-Methionine Sulfoxide [periplasm]

169. L-methionine S-oxide transport via ABC system, periplasmatic (METSOX1abcpp)
   ATP [cytosol] + H2O [cytosol] + L-Methionine Sulfoxide [periplasm] → ADP [cytosol] + H+ [cytosol] + L-Methionine Sulfoxide [cytosol] + phosphate [cytosol]

170. D-Methionine diffusion extracellular to periplasm (MET_Dtex)
   D-Methionine [extracellular space] ⇌ D-Methionine [periplasm]

171. D-methionine transport via ABC system, periplasmatic (METDabcpp)
   ATP [cytosol] + H2O [cytosol] + D-Methionine [periplasm] → ADP [cytosol] + H+ [cytosol] + D-Methionine [cytosol] + phosphate [cytosol]

172. L-methionine diffusion extracellular to periplasm (MET_Ltex)
   L-methionine [extracellular space] ⇌ L-methionine [periplasm]

173. L-methionine transport via ABC system, periplasmatic (METabcpp)
   ATP [cytosol] + H2O [cytosol] + L-methionine [periplasm] → ADP [cytosol] + H+ [cytosol] + L-methionine [cytosol] + phosphate [cytosol]

174. magnesium diffusion extracellular to periplasm (MG2tex)
   magnesium [extracellular space] ⇌ magnesium [periplasm]

175. magnesium transport via ABC system, periplasmatic (MG2abcpp)
   ATP [cytosol] + H2O [cytosol] + magnesium [periplasm] → ADP [cytosol] + H+ [cytosol] + magnesium [cytosol] + phosphate [cytosol]

176. magnesium transport in/out via permease (no H+), periplasmatic (MGt5pp)
   magnesium [cytosol] ⇌ magnesium [periplasm]

177. Mn2+ diffusion extracellular to periplasm (MN2tex)
   Mn2+ [extracellular space] ⇌ Mn2+ [periplasm]

178. manganese transport in via proton symport, periplasmatic (MNt2pp)
   H+ [periplasm] + Mn2+ [periplasm] → H+ [cytosol] + Mn2+ [cytosol]

179. D-Mannitol diffusion extracellular to periplasm (MNLtex)
   D-Mannitol [extracellular space] ⇌ D-Mannitol [periplasm]

180. mannitol transport via PEP:Pyr PTS, periplasmatic (MNLptspp)
   D-Mannitol [periplasm] + Phosphoenolpyruvate [cytosol] → D-Mannitol 1-phosphate [cytosol] + Pyruvate [cytosol]

181. 3-(n-Morpholino)Propanesulfonic Acid diffusion extracellular to periplasm (MOPStex)
   3-(n-Morpholino)Propanesulfonic Acid [extracellular space] ⇌ 3-(n-Morpholino)Propanesulfonic Acid [periplasm]

182. MOPS transport via ABC system, periplasmatic (MOPSabcpp)
   ATP [cytosol] + H2O [cytosol] + 3-(n-Morpholino)Propanesulfonic Acid [periplasm] → ADP [cytosol] + H+ [cytosol] + 3-(n-Morpholino)Propanesulfonic Acid [cytosol] + phosphate [cytosol]

183. Menaquinone 7 diffusion extracellular to periplasm (MQN7tex)
   Menaquinone 7 [extracellular space] ⇌ Menaquinone 7 [periplasm]

184. Menaquinone secretion (menaquinone 7), periplasmatic (MK7tepp)
   Menaquinone 7 [periplasm] → Menaquinone 7 [cytosol]

185. methanesulfonate diffusion extracellular to periplasm (MSO3tex)
   methanesulfonate [extracellular space] ⇌ methanesulfonate [periplasm]

186. methanesulfonate transport via ABC system (periplasm), periplasmatic (MSO3abcpp)
   ATP [cytosol] + H2O [cytosol] + methanesulfonate [periplasm] → ADP [cytosol] + H+ [cytosol] + methanesulfonate [cytosol] + phosphate [cytosol]

187. Sodium diffusion extracellular to periplasm (NA1tex)
   Sodium [extracellular space] ⇌ Sodium [periplasm]

188. Transport of Ammonium ion, periplasmatic (NH4tbpp)
   Ammonium [periplasm] ⇌ Ammonium [cytosol]

189. Ammonium diffusion extracellular to periplasm (NH4tex)
   Ammonium [extracellular space] ⇌ Ammonium [periplasm]

190. Nitrite diffusion extracellular to periplasm (NO2tex)
   Nitrite [extracellular space] ⇌ Nitrite [periplasm]

191. nitrite transport in via proton symport, reversible, periplasmatic (NO2t2rpp)
   H+ [periplasm] + Nitrite [periplasm] ⇌ H+ [cytosol] + Nitrite [cytosol]

192. Nitrate diffusion extracellular to periplasm (NO3tex)
   Nitrate [extracellular space] ⇌ Nitrate [periplasm]

193. nitrate transport in via proton symport, periplasmatic (NO3t2pp)
   H+ [periplasm] + Nitrate [periplasm] → H+ [cytosol] + Nitrate [cytosol]

194. O2 transport in via diffusion, periplasmatic (O2t5ipp)
   O2 [periplasm] → O2 [cytosol]

195. O2 diffusion extracellular to periplasm (O2tex)
   O2 [extracellular space] ⇌ O2 [periplasm]

196. octadecanoate (n-C18:0) diffusion extracellular to periplasm (OCDCAtex)
   octadecanoate (n-C18:0) [extracellular space] ⇌ octadecanoate (n-C18:0) [periplasm]

197. Octadecanoate transport via proton symport, periplasmatic (OCDCAt2pp)
   H+ [periplasm] + octadecanoate (n-C18:0) [periplasm] → H+ [cytosol] + octadecanoate (n-C18:0) [cytosol]

198. Oxalate secretion by diffusion, periplasmatic (OXAtepp)
   oxalate(2-) [cytosol] → oxalate(2-) [periplasm]

199. oxalate(2-) diffusion extracellular to periplasm (OXAtex)
   oxalate(2-) [extracellular space] ⇌ oxalate(2-) [periplasm]

200. Lead diffusion extracellular to periplasm (PBtex)
   Lead [extracellular space] ⇌ Lead [periplasm]

201. Lead (Pb+2) ABC transporter, periplasmatic (PBtpp)
   ATP [cytosol] + H2O [cytosol] + Lead [cytosol] → ADP [cytosol] + H+ [cytosol] + Lead [periplasm] + phosphate [cytosol]

202. Protoheme diffusion extracellular to periplasm (PHEMEtex)
   Protoheme [extracellular space] ⇌ Protoheme [periplasm]

203. Heme transport via ABC system, periplasmatic (HEMEtipp)
   ATP [cytosol] + H2O [cytosol] + Protoheme [periplasm] → ADP [cytosol] + H+ [cytosol] + Protoheme [cytosol] + phosphate [cytosol]

204. L-phenylalanine diffusion extracellular to periplasm (PHE_Ltex)
   L-phenylalanine [extracellular space] ⇌ L-phenylalanine [periplasm]

205. L-phenylalanine reversible transport via proton symport, periplasmatic (PHEt2rpp)
   H+ [periplasm] + L-phenylalanine [periplasm] ⇌ H+ [cytosol] + L-phenylalanine [cytosol]

206. phosphate transport via ABC system, periplasmatic (PIabcpp)
   ATP [cytosol] + H2O [cytosol] + phosphate [periplasm] → ADP [cytosol] + H+ [cytosol] + 2 phosphate [cytosol]

207. PIt6b irreversible, periplasmatic (PIt6bipp)
   H+ [periplasm] + phosphate [periplasm] → H+ [cytosol] + phosphate [cytosol]

208. PIt7ir, periplasmatic (PIt7irpp)
   3 Sodium [periplasm] + phosphate [periplasm] → 3 Sodium [cytosol] + phosphate [cytosol]

209. hydrogenphosphate diffusion extracellular to periplasm (PItex)
   phosphate [extracellular space] ⇌ phosphate [periplasm]

210. Diphosphate export via proton symport, periplasmatic (PPIt2epp)
   H+ [cytosol] + Diphosphate [cytosol] → H+ [periplasm] + Diphosphate [periplasm]

211. Diphosphate diffusion extracellular to periplasm (PPItex)
   Diphosphate [extracellular space] ⇌ Diphosphate [periplasm]

212. L-proline diffusion extracellular to periplasm (PRO_Ltex)
   L-proline [extracellular space] ⇌ L-proline [periplasm]

213. proline transporter, periplasmatic (PROt4rpp)
   Sodium [periplasm] + L-proline [periplasm] ⇌ Sodium [cytosol] + L-proline [cytosol]

214. Salicin diffusion extracellular to periplasm (SALCNtex)
   Salicin [extracellular space] ⇌ Salicin [periplasm]

215. salicin transport via PEP:Pyr PTS, periplasmatic (SALCptspp)
   Phosphoenolpyruvate [cytosol] + Salicin [periplasm] → Pyruvate [cytosol] + Salicin 6-phosphate [cytosol]

216. D-glucitol diffusion extracellular to periplasm (SBT_Dtex)
   D-glucitol [extracellular space] ⇌ D-glucitol [periplasm]

217. D sorbitol transport via PEPPyr PTS, periplasmatic (SBTptspp)
   Phosphoenolpyruvate [cytosol] + D-glucitol [periplasm] → Pyruvate [cytosol] + D-Sorbitol 6-phosphate [cytosol]

218. D-serine diffusion extracellular to periplasm (SER_Dtex)
   D-serine [extracellular space] ⇌ D-serine [periplasm]

219. d_Serine transport via proton symport, periplasmatic (DSERt2rpp)
   H+ [periplasm] + D-serine [periplasm] ⇌ H+ [cytosol] + D-serine [cytosol]

220. L-serine diffusion extracellular to periplasm (SER_Ltex)
   L-serine [extracellular space] ⇌ L-serine [periplasm]

221. L-serine reversible transport via proton symport, periplasmatic (SERt2rpp)
   H+ [periplasm] + L-serine [periplasm] ⇌ H+ [cytosol] + L-serine [cytosol]

222. sulfate diffusion extracellular to periplasm (SO4tex)
   sulfate [extracellular space] ⇌ sulfate [periplasm]

223. sulfate transport in via proton symport, periplasmatic (SO4t2pp)
   H+ [periplasm] + sulfate [periplasm] ⇌ H+ [cytosol] + sulfate [cytosol]

224. sulfate transport via ABC system, periplasmatic (SULabcpp), EC 3.6.3.25
   ATP [cytosol] + H2O [cytosol] + sulfate [periplasm] → ADP [cytosol] + H+ [cytosol] + phosphate [cytosol] + sulfate [cytosol]

225. Spermidine diffusion extracellular to periplasm (SPMDtex)
   Spermidine [extracellular space] ⇌ Spermidine [periplasm]

226. spermidine transport via ABC system, periplasmatic (SPMDabcpp), EC 3.6.3.31
   ATP [cytosol] + H2O [cytosol] + Spermidine [periplasm] → ADP [cytosol] + H+ [cytosol] + phosphate [cytosol] + Spermidine [cytosol]

227. Succinate diffusion extracellular to periplasm (SUCCtex)
   Succinate [extracellular space] ⇌ Succinate [periplasm]

228. succinate transport via proton symport (2 H), periplasmatic (SUCCt2_2pp)
   2 H+ [periplasm] + Succinate [periplasm] → 2 H+ [cytosol] + Succinate [cytosol]

229. succinate transport via proton symport, periplasmatic (SUCCt2rpp)
   H+ [periplasm] + Succinate [periplasm] ⇌ H+ [cytosol] + Succinate [cytosol]

230. Sucrose diffusion extracellular to periplasm (SUCRtex)
   Sucrose [extracellular space] ⇌ Sucrose [periplasm]

231. sucrose transport via PEP:Pyr PTS, periplasmatic (SUCptspp)
   Phosphoenolpyruvate [cytosol] + Sucrose [periplasm] → Pyruvate [cytosol] + Sucrose 6-phosphate [cytosol]

232. sulfoacetate diffusion extracellular to periplasm (SULFACtex)
   sulfoacetate [extracellular space] ⇌ sulfoacetate [periplasm]

233. sulfoacetate transport via ABC system, periplasmatic (SULFACabcpp)
   ATP [cytosol] + H2O [cytosol] + sulfoacetate [periplasm] → ADP [cytosol] + H+ [cytosol] + phosphate [cytosol] + sulfoacetate [cytosol]

234. Taurine diffusion extracellular to periplasm (TAURtex)
   Taurine [extracellular space] ⇌ Taurine [periplasm]

235. taurine transport via ABC system, periplasmatic (TAURabcpp), EC 3.6.3.36
   ATP [cytosol] + H2O [cytosol] + Taurine [periplasm] → ADP [cytosol] + H+ [cytosol] + phosphate [cytosol] + Taurine [cytosol]

236. Trehalose diffusion extracellular to periplasm (TREtex)
   Trehalose [extracellular space] ⇌ Trehalose [periplasm]

237. trehalose transport via PEP:Pyr PTS, periplasmatic (TREptspp), EC 2.7.1.69
   Phosphoenolpyruvate [cytosol] + Trehalose [periplasm] → Pyruvate [cytosol] + alpha,alpha-Trehalose 6-phosphate [cytosol]

238. L-tryptophan diffusion extracellular to periplasm (TRP_Ltex)
   L-tryptophan [extracellular space] ⇌ L-tryptophan [periplasm]

239. L-tryptophan reversible transport via proton symport, periplasmatic (TRPt2rpp)
   H+ [periplasm] + L-tryptophan [periplasm] ⇌ H+ [cytosol] + L-tryptophan [cytosol]

240. thiosulfate(2-) diffusion extracellular to periplasm (TSULtex)
   thiosulfate(2-) [extracellular space] ⇌ thiosulfate(2-) [periplasm]

241. thiosulfate transport via ABC system, periplasmatic (TSULabcpp), EC 3.6.3.25
   ATP [cytosol] + H2O [cytosol] + thiosulfate(2-) [periplasm] → ADP [cytosol] + H+ [cytosol] + phosphate [cytosol] + thiosulfate(2-) [cytosol]

242. tetradecanoate (n-C14:0) diffusion extracellular to periplasm (TTDCAtex)
   tetradecanoate (n-C14:0) [extracellular space] ⇌ tetradecanoate (n-C14:0) [periplasm]

243. Tetradecanoate transport via proton symport, periplasmatic (TTDCAt2pp)
   H+ [periplasm] + tetradecanoate (n-C14:0) [periplasm] → H+ [cytosol] + tetradecanoate (n-C14:0) [cytosol]

244. L-tyrosine diffusion extracellular to periplasm (TYR_Ltex)
   L-tyrosine [extracellular space] ⇌ L-tyrosine [periplasm]

245. L-tyrosine reversible transport via proton symport, periplasmatic (TYRt2rpp)
   H+ [periplasm] + L-tyrosine [periplasm] ⇌ H+ [cytosol] + L-tyrosine [cytosol]

246. uracil diffusion extracellular to periplasm (URAtex)
   uracil [extracellular space] ⇌ uracil [periplasm]

247. uracil transport in via proton symport, periplasmatic (URAt2pp)
   H+ [periplasm] + uracil [periplasm] → H+ [cytosol] + uracil [cytosol]

248. L-valine diffusion extracellular to periplasm (VAL_Ltex)
   L-valine [extracellular space] ⇌ L-valine [periplasm]

249. L-valine reversible transport via proton symport, periplasmatic (VALt2rpp)
   H+ [periplasm] + L-valine [periplasm] ⇌ H+ [cytosol] + L-valine [cytosol]

250. Xanthine diffusion extracellular to periplasm (XANtex)
   Xanthine [extracellular space] ⇌ Xanthine [periplasm]

251. xanthine transport in via proton symport, periplasmatic (XANt2rpp)
   H+ [periplasm] + Xanthine [periplasm] ⇌ H+ [cytosol] + Xanthine [cytosol]